Fatty Acid Biosynthesis FASII in Listeria monocytogenes
Subsystem of Listeria_monocytogenes_FSL_J1-194_SEED_model (yw595/SEED), a genome-scale metabolic model of Listeria monocytogenes. It holds 40 reactions and 15 genes.

- NADP + (R)-3-Hydroxydecanoyl-[acyl-carrier protein] <-> NADPH + H+ + 3-oxodecanoyl-acp in the cytosol. (3R)-3-Hydroxydecanoyl-[acyl-carrier-protein]:NADP+ oxidoreductase (EC 1.1.1.100), encoded by peg.1807 and peg.1808.
- (R)-3-Hydroxydecanoyl-[acyl-carrier protein] <-> H2O + (2E)-Decenoyl-[acp] in the cytosol. (3R)-3-Hydroxybutanoyl-[acyl-carrier-protein] hydro-lyase (EC 2.3.1.85), encoded by peg.2781.
- NADPH + H+ + (2E)-Decenoyl-[acp] -> NADP + Decanoyl-ACP in the cytosol. Decanoyl-[acyl-carrier protein]:malonyl-CoA (EC 1.3.1.10), encoded by peg.1666.
- H+ + Decanoyl-ACP + Malonyl-acyl-carrierprotein- -> CO2 + 3-oxododecanoyl-acp + ACP in the cytosol. Decanoyl-[acyl-carrier protein]:malonyl-[acyl-carrier-protein] (EC 2.3.1.41), encoded by peg.2387 and peg.2388.
- NADP + D-3-Hydroxydodecanoyl-[acp] <-> NADPH + H+ + 3-oxododecanoyl-acp in the cytosol. (3R)-3-Hydroxydodecanoyl-[acyl-carrier-protein]:NADP+ oxidoreductase (EC 1.1.1.100), encoded by peg.1807 and peg.1808.
- CoA + apo-ACP <-> Adenosine 3-5-bisphosphate + ACP in the cytosol. CoA:apo-[acyl-carrier-protein] pantetheinephosphotransferase (EC 2.7.8.-, 2.7.8.7), encoded by peg.627.
- Acetyl-CoA + ACP <-> CoA + Acetyl-ACP in the cytosol. acetyl-CoA:[acyl-carrier-protein] S-acetyltransferase (EC 2.3.1.180), encoded by peg.2387 and peg.2388.
- H+ + Malonyl-acyl-carrierprotein- + Acetyl-ACP -> CO2 + Acetoacetyl-ACP + ACP in the cytosol. Acyl-[acyl-carrier-protein]:malonyl-[acyl-carrier-protein] (EC 2.3.1.41), encoded by peg.2387 and peg.2388.
- NADP + (R)-3-Hydroxybutanoyl-[acyl-carrier protein] <-> NADPH + H+ + Acetoacetyl-ACP in the cytosol. (3R)-3-Hydroxybutanoyl-[acyl-carrier protein]:NADP+ oxidoreductase (EC 1.1.1.100), encoded by peg.1807 and peg.1808.
- Malonyl-CoA + ACP <-> CoA + Malonyl-acyl-carrierprotein- in the cytosol. malonyl-ACP:[acyl-carrier-protein] transferase (EC 2.3.1.39), encoded by peg.1809.
- H+ + Butyryl-ACP + Malonyl-acyl-carrierprotein- -> CO2 + 3-Oxohexanoyl-[acp] + ACP in the cytosol. butyryl-[acyl-carrier protein]:malonyl-[acyl-carrier-protein] (EC 2.3.1.41), encoded by peg.2387 and peg.2388.
- NADP + D-3-Hydroxyhexanoyl-[acp] <-> NADPH + H+ + 3-Oxohexanoyl-[acp] in the cytosol. (3R)-3-Hydroxyhexanoyl-[acyl-carrier-protein]:NADP+ oxidoreductase (EC 1.1.1.100), encoded by peg.1807 and peg.1808.
- H+ + Myristoyl-ACP + Malonyl-acyl-carrierprotein- -> CO2 + 3-oxohexadecanoyl-acp + ACP in the cytosol. Tetradecanoyl-[acyl-carrier protein]:malonyl-[acyl-carrier-protein] (EC 2.3.1.41), encoded by peg.2387 and peg.2388.
- NADP + R-3-hydroxypalmitoyl-acyl-carrierprotein- <-> NADPH + H+ + 3-oxohexadecanoyl-acp in the cytosol. (3R)-3-Hydroxypalmitoyl-[acyl-carrier-protein]:NADP+ oxidoreductase (EC 1.1.1.100), encoded by peg.1807 and peg.1808.
- H+ + Hexanoyl-ACP + Malonyl-acyl-carrierprotein- -> CO2 + 3-oxooctanoyl-acp + ACP in the cytosol. hexanoyl-[acyl-carrier protein]:malonyl-[acyl-carrier-protein] (EC 2.3.1.41), encoded by peg.2387 and peg.2388.
- NADP + (R)-3-Hydroxyoctanoyl-[acyl-carrier protein] <-> NADPH + H+ + 3-oxooctanoyl-acp in the cytosol. (3R)-3-Hydroxyoctanoyl-[acyl-carrier-protein]:NADP+ oxidoreductase (EC 1.1.1.100), encoded by peg.1807 and peg.1808.
- H+ + Dodecanoyl-ACP + Malonyl-acyl-carrierprotein- -> CO2 + 3-oxotetradecanoyl-acp + ACP in the cytosol. dodecanoyl-[acyl-carrier-protein]:malonyl-[acyl-carrier-protein] (EC 2.3.1.41), encoded by peg.2387 and peg.2388.
- NADP + HMA <-> NADPH + H+ + 3-oxotetradecanoyl-acp in the cytosol. (3R)-3-Hydroxytetradecanoyl-[acyl-carrier-protein]:NADP+ (EC 1.1.1.100), encoded by peg.1807 and peg.1808.
- H+ + Octanoyl-ACP + Malonyl-acyl-carrierprotein- -> CO2 + 3-oxodecanoyl-acp + ACP in the cytosol. Octanoyl-[acyl-carrier protein]:malonyl-[acyl-carrier-protein] (EC 2.3.1.41), encoded by peg.2387 and peg.2388.
- NADH + H+ + (2E)-Decenoyl-[acp] -> NAD + Decanoyl-ACP in the cytosol. Decanoyl-[acyl-carrier protein]:malonyl-CoA (EC 1.3.1.9), encoded by peg.746.
- D-3-Hydroxyhexanoyl-[acp] <-> H2O + (2E)-Hexenoyl-[acp] in the cytosol. (3R)-3-Hydroxybutanoyl-[acyl-carrier-protein] hydro-lyase (EC 2.3.1.85), encoded by peg.2781.
- NADPH + H+ + (2E)-Hexenoyl-[acp] -> NADP + Hexanoyl-ACP in the cytosol. Hexanoyl-[acyl-carrier protein]:oxoacyl- and enoyl-reducing and (EC 1.3.1.10), encoded by peg.1666.
- NADH + H+ + (2E)-Hexenoyl-[acp] -> NAD + Hexanoyl-ACP in the cytosol. Hexanoyl-[acyl-carrier protein]:malonyl-CoA (EC 1.3.1.9), encoded by peg.746.
- R-3-hydroxypalmitoyl-acyl-carrierprotein- <-> H2O + (2E)-Hexadecenoyl-[acp] in the cytosol. (3R)-3-Hydroxypalmitoyl-[acyl-carrier-protein] hydro-lyase (EC 2.3.1.85), encoded by peg.2781.
- NADH + H+ + (2E)-Hexadecenoyl-[acp] -> NAD + hexadecanoyl-acp in the cytosol. Hexadecanoyl-[acyl-carrier protein]:malonyl-CoA (EC 1.3.1.9), encoded by peg.746.
- NADPH + H+ + (2E)-Hexadecenoyl-[acp] -> NADP + hexadecanoyl-acp in the cytosol. Hexadecanoyl-[acyl-carrier protein:malonyl-CoA (EC 1.3.1.10), encoded by peg.1666.
- (R)-3-Hydroxybutanoyl-[acyl-carrier protein] <-> H2O + But-2-enoyl-[acyl-carrier protein] in the cytosol. (3R)-3-Hydroxybutanoyl-[acyl-carrier-protein] hydro-lyase (EC 4.2.1.58), encoded by peg.2781.
- NADH + H+ + But-2-enoyl-[acyl-carrier protein] -> NAD + Butyryl-ACP in the cytosol. Butyryl-[acyl-carrier protein]:malonyl-CoA (EC 1.3.1.9), encoded by peg.746.
- NADPH + H+ + But-2-enoyl-[acyl-carrier protein] -> NADP + Butyryl-ACP in the cytosol. Butyryl-[acyl-carrier protein]:malonyl-CoA (EC 1.3.1.10), encoded by peg.1666.
- HMA <-> H2O + (2E)-Tetradecenoyl-[acp] in the cytosol. (3R)-3-Hydroxypalmitoyl-[acyl-carrier-protein] hydro-lyase (EC 2.3.1.85), encoded by peg.2781.
- NADH + H+ + (2E)-Tetradecenoyl-[acp] -> NAD + Myristoyl-ACP in the cytosol. Tetradecanoyl-[acyl-carrier protein]:malonyl-CoA (EC 1.3.1.9), encoded by peg.746.
- NADPH + H+ + (2E)-Tetradecenoyl-[acp] -> NADP + Myristoyl-ACP in the cytosol. Tetradecanoyl-[acyl-carrier protein]:malonyl-CoA (EC 1.3.1.10), encoded by peg.1666.
- (R)-3-Hydroxyoctanoyl-[acyl-carrier protein] <-> H2O + (2E)-Octenoyl-[acp] in the cytosol. (3R)-3-Hydroxybutanoyl-[acyl-carrier-protein] hydro-lyase (EC 2.3.1.85), encoded by peg.2781.
- NADPH + H+ + (2E)-Octenoyl-[acp] -> NADP + Octanoyl-ACP in the cytosol. Octanoyl-[acyl-carrier protein]:malonyl-CoA (EC 1.3.1.10), encoded by peg.1666.
- NADH + H+ + (2E)-Octenoyl-[acp] -> NAD + Octanoyl-ACP in the cytosol. Octanoyl-[acyl-carrier protein]:malonyl-CoA (EC 1.3.1.9), encoded by peg.746.
- D-3-Hydroxydodecanoyl-[acp] <-> H2O + (2E)-Dodecenoyl-[acp] in the cytosol. (3R)-3-Hydroxybutanoyl-[acyl-carrier-protein] hydro-lyase (EC 2.3.1.85), encoded by peg.2781.
- NADPH + H+ + (2E)-Dodecenoyl-[acp] -> NADP + Dodecanoyl-ACP in the cytosol. Dodecanoyl-[acyl-carrier protein]: malonyl-CoA (EC 1.3.1.10), encoded by peg.1666.
- NADH + H+ + (2E)-Dodecenoyl-[acp] -> NAD + Dodecanoyl-ACP in the cytosol. Dodecanoyl-[acyl-carrier protein]:malonyl-CoA (EC 1.3.1.9), encoded by peg.746.
- Acetyl-CoA + Carboxybiotin-carboxyl-carrier protein <-> Malonyl-CoA + Holo-[carboxylase] in the cytosol. Acetyl-CoA:carbon-dioxide ligase (ADP-forming) (EC 6.4.1.2), encoded by peg.1515 and peg.1516.
- ATP + H2CO3 + Holo-[carboxylase] <-> ADP + Phosphate + H+ + Carboxybiotin-carboxyl-carrier protein in the cytosol. biotin-carboxyl-carrier-protein:carbon-dioxide ligase (ADP-forming) (EC 6.3.4.14), encoded by (peg.1229 and peg.1230 and peg.1930) or (peg.1229 and peg.1231 and peg.1930).